Pathway: Inositol phosphate metabolism - Cutibacterium acnes HL096PA1
KEGG pathway pach00562
Organism: Cutibacterium acnes HL096PA1 (Prokaryotes > Bacteria > Actinomycetota > Cutibacterium)
Projected from a reference pathway through KEGG orthologs, so not all of it need apply to this organism.
Class: Metabolism > Carbohydrate metabolism

Reactions
myo-Inositol <=> 2,4,6/3,5-Pentahydroxycyclohexanone. myo-Inositol + NAD+ <=> 2,4,6/3,5-Pentahydroxycyclohexanone + NADH + H+ (R01183, EC 1.1.1.18). Catalysed by myo-inositol 2-dehydrogenase / D-chiro-inositol 1-dehydrogenase: PAGK_0486.
2,4,6/3,5-Pentahydroxycyclohexanone <=> 3D-3,5/4-Trihydroxycyclohexane-1,2-dione. 2,4,6/3,5-Pentahydroxycyclohexanone <=> 3D-3,5/4-Trihydroxycyclohexane-1,2-dione + H2O (R02782, EC 4.2.1.44). Catalysed by inosose dehydratase: PAGK_0485.
3D-3,5/4-Trihydroxycyclohexane-1,2-dione => 5-Deoxy-D-glucuronate. 3D-3,5/4-Trihydroxycyclohexane-1,2-dione + H2O <=> 5-Deoxy-D-glucuronate (R08603, EC 3.7.1.22). Catalysed by 3D-(3,5/4)-trihydroxycyclohexane-1,2-dione acylhydrolase (decyclizing): PAGK_0476.
5-Deoxy-D-glucuronate <=> 2-Deoxy-5-keto-D-gluconic acid (R08503, EC 5.3.1.30). Catalysed by 5-deoxy-glucuronate isomerase: PAGK_0475.
2-Deoxy-5-keto-D-gluconic acid => 2-Deoxy-5-keto-D-gluconic acid 6-phosphate. 2-Deoxy-5-keto-D-gluconic acid + ATP <=> 2-Deoxy-5-keto-D-gluconic acid 6-phosphate + ADP (R05661, EC 2.7.1.92). Catalysed by 5-dehydro-2-deoxygluconokinase: PAGK_0473.
3-Oxopropanoate => Acetyl-CoA. 3-Oxopropanoate + CoA + NAD+ <=> Acetyl-CoA + CO2 + NADH + H+ (R00705, EC 1.2.1.18, 1.2.1.27). Catalysed by malonate-semialdehyde dehydrogenase (acetylating) / methylmalonate-semialdehyde dehydrogenase: PAGK_0478.
3-Oxopropanoate => Acetyl-CoA. 3-Oxopropanoate + CoA + NADP+ <=> Acetyl-CoA + CO2 + NADPH + H+ (R00706, EC 1.2.1.18). Catalysed by malonate-semialdehyde dehydrogenase (acetylating) / methylmalonate-semialdehyde dehydrogenase: PAGK_0478.
Glycerone phosphate => D-Glyceraldehyde 3-phosphate. D-Glyceraldehyde 3-phosphate <=> Glycerone phosphate (R01015, EC 5.3.1.1). Catalysed by triosephosphate isomerase (TIM): PAGK_1316.
1D-myo-Inositol 3-phosphate => 1-Phosphatidyl-1D-myo-inositol 3-phosphate. 1D-myo-Inositol 3-phosphate + CDP-diacylglycerol <=> 1-Phosphatidyl-1D-myo-inositol 3-phosphate + CMP (R13328, EC 2.7.8.-). Catalysed by phosphatidylinositol phosphate synthase: PAGK_1075.
1D-chiro-Inositol <=> 1-Keto-D-chiro-inositol. 1D-chiro-Inositol + NAD+ <=> 1-Keto-D-chiro-inositol + NADH + H+ (R09951, EC 1.1.1.369). Catalysed by myo-inositol 2-dehydrogenase / D-chiro-inositol 1-dehydrogenase: PAGK_0486.
